A KEGG organism pathway
Organism: Rhodoferax antarcticus (Prokaryotes > Bacteria > Betaproteobacteria > Rhodoferax)
Projected from a reference pathway through KEGG orthologs, so not all of it need apply to this organism.
Only part of this genome's gene assignments is listed here.

## Reaction sequence 1 (genes listed for only part of it)
Step 1: alpha-D-Glucose => alpha-D-Glucose 6-phosphate. ATP + alpha-D-Glucose <=> ADP + alpha-D-Glucose 6-phosphate (R01786, EC 2.7.1.2). Catalysed by glucokinase: RA876_03465.
Step 2: alpha-D-Glucose 6-phosphate => D-Glucose 1-phosphate. D-Glucose 1-phosphate <=> alpha-D-Glucose 6-phosphate (R00959, EC 5.4.2.2). Catalysed by phosphoglucomutase: RA876_15510.
Step 3: D-Glucose 1-phosphate => UDP-glucose. Reaction R00289.

## Reaction sequence 2 (genes listed for only part of it)
Step 1: D-Glucose 1-phosphate => dTDP-glucose. Reaction R02328.
Step 2: dTDP-glucose => dTDP-4-oxo-6-deoxy-D-glucose. dTDP-glucose <=> dTDP-4-oxo-6-deoxy-D-glucose + H2O (R06513, EC 4.2.1.46). Catalysed by dTDP-glucose 4,6-dehydratase: RA876_06850.
Step 3: dTDP-4-oxo-6-deoxy-D-glucose <=> dTDP-4-dehydro-beta-L-rhamnose (R06514, EC 5.1.3.13). Catalysed by dTDP-4-dehydrorhamnose 3,5-epimerase: RA876_06815, RA876_17120.
Step 4: dTDP-4-dehydro-beta-L-rhamnose => dTDP-L-rhamnose. Reaction R02777.

## Further reactions
UDP-N-acetyl-alpha-D-glucosamine => UDP-2-acetamido-4-dehydro-2,6-dideoxyglucose. UDP-N-acetyl-alpha-D-glucosamine <=> UDP-2-acetamido-4-dehydro-2,6-dideoxyglucose + H2O (R10266, EC 4.2.1.135). Catalysed by UDP-N-acetylglucosamine 4,6-dehydratase: RA876_16950.
D-glycero-beta-D-manno-Heptose 1,7-bisphosphate => D-glycero-beta-D-manno-Heptose 1-phosphate. D-glycero-beta-D-manno-Heptose 1,7-bisphosphate + H2O <=> D-glycero-beta-D-manno-Heptose 1-phosphate + Orthophosphate (R05647, EC 3.1.3.82). Catalysed by D-glycero-D-manno-heptose 1,7-bisphosphate phosphatase: RA876_03960.
D-Glucose 1-phosphate => CDP-glucose. CTP + D-Glucose 1-phosphate <=> Diphosphate + CDP-glucose (R00956, EC 2.7.7.33). Catalysed by glucose-1-phosphate cytidylyltransferase: RA876_03645.
UDP-2-acetamido-3-amino-2,3-dideoxy-alpha-D-glucuronate => UDP-2,3-diacetamido-2,3-dideoxy-alpha-D-glucuronate. Acetyl-CoA + UDP-2-acetamido-3-amino-2,3-dideoxy-alpha-D-glucuronate <=> CoA + UDP-2,3-diacetamido-2,3-dideoxy-alpha-D-glucuronate (R10100, EC 2.3.1.201). Catalysed by UDP-2-acetamido-3-amino-2,3-dideoxy-glucuronate N-acetyltransferase: RA876_17105.
D-Fructose 6-phosphate <=> D-Mannose 6-phosphate. D-Mannose 6-phosphate <=> D-Fructose 6-phosphate (R00772, EC 5.3.1.8). Catalysed by mannose-6-phosphate isomerase: RA876_03460.
D-glycero-alpha-D-manno-Heptose 1,7-bisphosphate => D-glycero-alpha-D-manno-Heptose 1-phosphate. D-glycero-alpha-D-manno-Heptose 1,7-bisphosphate + H2O <=> D-glycero-alpha-D-manno-Heptose 1-phosphate + Orthophosphate (R09771, EC 3.1.3.83). Catalysed by D-glycero-D-manno-heptose 1,7-bisphosphate phosphatase: RA876_03960.
N-Acetylmuramic acid alpha-1-phosphate => UDP-N-acetylmuramate. N-Acetylmuramic acid alpha-1-phosphate + UTP <=> UDP-N-acetylmuramate + Diphosphate (R11025, EC 2.7.7.99). Catalysed by N-acetyl-alpha-D-muramate 1-phosphate uridylyltransferase: RA876_01785.
UDP-glucuronate <=> UDP-D-galacturonate (R01385, EC 5.1.3.6). Catalysed by UDP-glucuronate 4-epimerase: RA876_00525, RA876_17115.
D-Glucose 1-phosphate => ADP-glucose. ATP + D-Glucose 1-phosphate <=> Diphosphate + ADP-glucose (R00948, EC 2.7.7.27). Catalysed by glucose-1-phosphate adenylyltransferase: RA876_01340, RA876_01675, RA876_15505.
alpha-D-Glucose 6-phosphate <=> D-Fructose 6-phosphate (R13199, EC 5.3.1.9). Catalysed by glucose-6-phosphate isomerase: RA876_15425.

This pathway is Biosynthesis of nucleotide sugars - Rhodoferax antarcticus.
KEGG pathway rac01250
Class: Pathway map

## Modules complete in this genome
ADP-LDmanHep biosynthesis, sedoheptulose-7P => ADP-LDmanHep (M00064)
UDP-Glc biosynthesis, Glc => UDP-Glc (M00549)
dTDP-L-Rha biosynthesis, Glc-1P => dTDP-L-Rha (M00793)
UDP-GlcA/GalA biosynthesis, UDP-Glc => UDP-GlcA => UDP-GalA (M00999)
UDP-QuiNAc biosynthesis, UDP-GlcNAc => UDP-QuiNAc (M01009)
UDP-MurNAc biosynthesis, anhMurNAc => UDP-MurNAc (M00996)
GDP-Man biosynthesis, Fru-6P => GDP-Man (M01000)
